Organism: Saccharomyces cerevisiae S288C
Source: YMDB

Reactions of these enzymes among the pathway's metabolites
1. PA(14:1(11Z)/18:1(11Z)) + Hydrogen Ion + Cytidine triphosphate => Pyrophosphate + CDP-DG(14:1(11Z)/18:1(11Z)); enzyme: Phosphatidate cytidylyltransferase (CDS1), Phosphatidate cytidylyltransferase, mitochondrial (TAM41)
2. CDP-DG(14:1(11Z)/18:1(11Z)) + Glycerol 3-phosphate => PGP(14:1(11Z)/18:1(11Z)) + Hydrogen Ion + Cytidine monophosphate; enzyme: CDP-diacylglycerol--glycerol-3-phosphate 3-phosphatidyltransferase (PGS1)
3. PGP(14:1(11Z)/18:1(11Z)) + Water => Phosphate + PG(14:1(11Z)/18:1(11Z)); enzyme: Phosphatidylglycerophosphatase GEP4, mitochondrial (GEP4)
4. PG(14:1(11Z)/18:1(11Z)) + CDP-DG(18:1(11Z)/18:1(11Z)) => Cytidine monophosphate + Hydrogen Ion + CL(14:1(11Z)/18:1(11Z)/18:1(11Z)/18:1(11Z)); enzyme: Cardiolipin synthase (CRD1)
5. CL(14:1(11Z)/18:1(11Z)/18:1(11Z)/18:1(11Z)) => 1-MLCL(0:0/16:0/16:0/16:0); enzyme: Cld1p (N1P9W4)
6. 2-MLCL(16:0/16:0/16:0/0:0) => CL(14:1(11Z)/18:1(11Z)/18:1(11Z)/18:1(11Z)); enzyme: Taz1p (N1NWI7)

Proteins
Probable 1-acyl-sn-glycerol-3-phosphate acyltransferase (SLC1, YDL052C, P33333); Glycerol-3-phosphate O-acyltransferase 1 (GPT1, YBL011W, P32784); Glycerol-3-phosphate O-acyltransferase 2 (GPT2, YKR067W, P36148); Lysophospholipid acyltransferase (ALE1, YOR175C, Q08548); CDP-diacylglycerol--glycerol-3-phosphate 3-phosphatidyltransferase (PGS1, YCL004W, P25578); Phosphatidate cytidylyltransferase (CDS1, YBR029C, P38221); Cardiolipin synthase (CRD1, YDL142C, Q07560); Lipase 5 (TGL5, YOR081C, Q12043); Lipase 4 (TGL4, YKR089C, P36165); Phosphatidylglycerophosphatase GEP4, mitochondrial (GEP4, YHR100C, P38812); Taz1p (N1NWI7); Cld1p (N1P9W4); Mitochondrial distribution and morphology protein 35 (MDM35, YKL053C-A, O60200); Mitochondrial distribution and morphology protein 10 (MDM10, YAL010C, P18409); Maintenance of mitochondrial morphology protein 1 (MMM1, YLL006W, P41800); Mitochondrial distribution and morphology protein 34 (MDM34, YGL219C, P53083); Phosphatidate cytidylyltransferase, mitochondrial (TAM41, YGR046W, P53230); Protein UPS1, mitochondrial (UPS1, YLR193C, Q05776); Lysophosphatidic acid:oleoyl-CoA acyltransferase 1 (LOA1, YPR139C, Q06508); Mitochondrial distribution and morphology protein 12 (MDM12, YOL009C, Q92328)

Metabolites
Coenzyme A; Glycerol 3-phosphate; Pyrophosphate; LPA(16:0/0:0); Cytidine triphosphate; Palmityl-CoA; Dihydroxyacetone phosphate; Cytidine monophosphate; NADPH; NADP; hexadec-2-enoyl-CoA; palmitoyl-CoA; hydron; water; phosphate; PA(16:0/16:1(9Z)); CL(14:1(11Z)/18:1(11Z)/18:1(11Z)/18:1(11Z)); 1-MLCL(0:0/16:0/16:0/16:0); 2-MLCL(16:0/16:0/16:0/0:0); CDP-DG(14:1(11Z)/18:1(11Z)); CDP-DG(18:1(11Z)/18:1(11Z)); PA(14:1(11Z)/18:1(11Z)); PGP(14:1(11Z)/18:1(11Z)); PG(14:1(11Z)/18:1(11Z)); Glycerone phosphate

Pathway: Cardiolipin Biosynthesis CL(14:1(11Z)/18:1(11Z)/18:1(11Z)/18:1(11Z)) (PW010273)